KBase model GCF_001305595.1: Glycolysis / Gluconeogenesis
Organism: Azospirillum thiophilum
21 reactions and 59 genes.
The model file names no subsystems; reactions are grouped by the subsystem or pathway that their identifiers have in BiGG, VMH, KEGG or MetaCyc, so a group may be only a fragment of its pathway.

1. GTP:oxaloacetate carboxy-lyase (adding GTP;phosphoenolpyruvate-forming) (rxn00305_c0), EC 4.1.1.32
   Oxaloacetate + GTP → CO2 + GDP + Phosphoenolpyruvate  (cytosol)
   Genes: AL072_RS04270

2. ATP:pyruvate 2-O-phosphotransferase (rxn00148_c0), EC 2.7.1.40
   ATP + Pyruvate ⇌ ADP + Phosphoenolpyruvate + H+  (cytosol)
   Genes: AL072_RS23250 and AL072_RS19420 and AL072_RS13780 and AL072_RS20885

3. 2-phospho-D-glycerate hydro-lyase (phosphoenolpyruvate-forming) (rxn00459_c0), EC 4.2.1.11
   2-Phospho-D-glycerate ⇌ H2O + Phosphoenolpyruvate  (cytosol)
   Genes: AL072_RS26390 and AL072_RS20970 and AL072_RS27175

4. (S)-Lactate:NAD+ oxidoreductase (rxn00499_c0), EC 1.1.1.27
   NAD + L-Lactate ⇌ NADH + Pyruvate + H+  (cytosol)
   Genes: AL072_RS26105 and AL072_RS20270 and AL072_RS18255 and AL072_RS18495 and AL072_RS03490

5. pyruvate:thiamin diphosphate acetaldehydetransferase (decarboxylating) (rxn00011_c0), EC 1.2.4.1, 2.2.1.6, 4.1.1.1
   Pyruvate + TPP + H+ → CO2 + 2-Hydroxyethyl-ThPP  (cytosol)
   Genes: (AL072_RS08050 and AL072_RS29285 and AL072_RS08055) or AL072_RS28070 or (AL072_RS14255 and AL072_RS14260 and AL072_RS12275 and AL072_RS12280)

6. 2-(alpha-Hydroxyethyl)thiamine diphosphate:lipoamide (rxn02342_c0), EC 1.2.4.1
   Lipoamide + 2-Hydroxyethyl-ThPP ⇌ TPP + S-Acetyldihydrolipoamide  (cytosol)
   Genes: AL072_RS28070 or (AL072_RS14255 and AL072_RS14260 and AL072_RS12275 and AL072_RS12280)

7. acetyl-CoA:enzyme N6-(dihydrolipoyl)lysine S-acetyltransferase (rxn01871_c0), EC 2.3.1.12
   Acetyl-CoA + Dihydrolipoamide ⇌ CoA + S-Acetyldihydrolipoamide  (cytosol)
   Genes: AL072_RS12270 or AL072_RS00340

8. glycogen synthase (ADPGlc) (rxn08615_c0), EC 2.4.1.21
   ADPglucose + glycogen(n-1) ⇌ ADP + Glycogen  (cytosol)
   Genes: AL072_RS02895

9. 2-Phospho-D-glycerate 2,3-phosphomutase (rxn01106_c0), EC 5.4.2.1, 5.4.2.11, 5.4.2.12
   2-Phospho-D-glycerate ⇌ 3-Phosphoglycerate  (cytosol)
   Genes: (AL072_RS19565 and AL072_RS03175) or AL072_RS07260

10. ATP:3-phospho-D-glycerate 1-phosphotransferase (rxn01100_c0), EC 2.7.2.3
   ATP + 3-Phosphoglycerate ⇌ ADP + 1,3-Bisphospho-D-glycerate  (cytosol)
   Genes: AL072_RS02010 and AL072_RS27195

11. D-Glyceraldehyde-3-phosphate:NAD+ oxidoreductase(phosphorylating) (rxn00781_c0), EC 1.2.1.12, 1.2.1.59
   NAD + Phosphate + Glyceraldehyde3-phosphate ⇌ NADH + H+ + 1,3-Bisphospho-D-glycerate  (cytosol)
   Genes: AL072_RS27200 and AL072_RS09120

12. 3-Phospho-D-glyceroyl phosphate phosphohydrolase (rxn01103_c0), EC 3.6.1.7
   H2O + 1,3-Bisphospho-D-glycerate → Phosphate + H+ + 3-Phosphoglycerate  (cytosol)
   Genes: AL072_RS06235

13. D-Glyceraldehyde-3-phosphate:NADP+ oxidoreductase(phosphorylating) (rxn00782_c0), EC 1.2.1.13, 1.2.1.59
   NADPH + H+ + 1,3-Bisphospho-D-glycerate → NADP + Phosphate + Glyceraldehyde3-phosphate  (cytosol)
   Genes: AL072_RS27200 and AL072_RS09120

14. D-glyceraldehyde-3-phosphate aldose-ketose-isomerase (rxn00747_c0), EC 5.3.1.1
   Glyceraldehyde3-phosphate ⇌ Glycerone-phosphate  (cytosol)
   Genes: AL072_RS12905

15. Ethanol:NAD+ oxidoreductase (rxn00543_c0), EC 1.1.1.1, 1.1.1.71
   NAD + Ethanol ⇌ NADH + H+ + Acetaldehyde  (cytosol)
   Genes: AL072_RS16550 and AL072_RS26830 and AL072_RS15065 and AL072_RS03910 and AL072_RS26795 and AL072_RS01880 and AL072_RS16315 and AL072_RS26875

16. Acetaldehyde:NAD+ oxidoreductase (rxn00506_c0), EC 1.2.1.3, 1.2.1.5
   H2O + NAD + Acetaldehyde → NADH + Acetate + 2 H+  (cytosol)
   Genes: AL072_RS26660 and AL072_RS22360 and AL072_RS32475 and AL072_RS30435 and AL072_RS25005 and AL072_RS23920 and AL072_RS17755 and AL072_RS27435 and AL072_RS10770

17. Acetate:CoA ligase (AMP-forming) (rxn00175_c0), EC 6.2.1.1
   ATP + CoA + Acetate ⇌ PPi + AMP + Acetyl-CoA + H+  (cytosol)
   Genes: AL072_RS19855 and AL072_RS08155 and AL072_RS21685 and AL072_RS06780

18. alpha-D-Glucose 6-phosphate ketol-isomerase (rxn01977_c0), EC 5.1.3.15, 5.3.1.9
   D-glucose-6-phosphate ⇌ beta-D-Glucose 6-phosphate  (cytosol)
   Genes: AL072_RS00835

19. beta-D-Glucose 6-phosphate ketol-isomerase (rxn02380_c0), EC 5.3.1.9
   beta-D-Glucose 6-phosphate ⇌ D-fructose-6-phosphate  (cytosol)
   Genes: AL072_RS00835

20. ATP:beta-D-glucose 6-phosphotransferase (rxn01169_c0), EC 2.7.1.1, 2.7.1.2
   ATP + beta-D-Glucose ⇌ ADP + H+ + beta-D-Glucose 6-phosphate  (cytosol)
   Genes: AL072_RS02695

21. D-glucose 1-epimerase (rxn01171_c0), EC 5.1.3.3
   D-Glucose ⇌ beta-D-Glucose  (cytosol)
   Genes: AL072_RS31015 and AL072_RS19425 and AL072_RS11855